One subsystem of modelDecompSCT_new2 (opencobra/COBRA.papers), a genome-scale metabolic model of Homo sapiens: 10 reactions and 10 genes.

1. Gluconolactonase, Endoplasmic Reticulum, EC 3.1.1.17, 3.1.1.25
   H+ + L-Gulonate <-> H2O + L-Gulono-1,4-Lactone

2. Glucuronolactone Reductase, EC 1.1.1.20
   NADP+ + L-Gulono-1,4-Lactone <-> H+ + NADPH + D-Glucurono-6,3-Lactone

3. D-Glucuronolactone:NAD+ Oxidoreductase, EC 1.2.1.3
   2 H2O + NAD+ + D-Glucurono-6,3-Lactone -> 3 H+ + NADH + D-Glucarate
   Genes: ALDH9A1 or ALDH1A3 or ALDH3A2 or ALDH1A2 or ALDH3A1 or ALDH1A2 or ALDH1A1 or ALDH3B1 or ALDH1A2 or ALDH3B2

4. Uronolactonase, Endoplasmic Reticulum, EC 3.1.1.19
   H+ + D-Glucuronate <-> H2O + D-Glucurono-6,3-Lactone

5. RE2898C
   Monodehydroascorbate -> Dehydroascorbide

6. L-Dehydroascorbate Lactonohydrolase, EC 3.1.1.17
   H2O + Dehydroascorbide -> H+ + (4R,5S)-4,5,6-Trihydroxy-2,3-Dioxohexanoate

7. 2, 3-Dioxo-L-Gulonate:Hydrogen Peroxide Oxireductase
   Hydrogen Peroxide + (4R,5S)-4,5,6-Trihydroxy-2,3-Dioxohexanoate -> 2 H+ + Oxalate + L-Threonate

8. Dehydroascorbate Reductase
   NADPH + Dehydroascorbide -> NADP+ + L-Ascorbate
   Genes: GLRX or GLRX2 or GLRX2

9. Ascorbic Acid Oxidase
   3 H+ + L-Ascorbate + 2 Superoxide -> 2 Hydrogen Peroxide + Dehydroascorbide

10. Glutathione Dehydrogenase (Dehydroascorbate Reductase), EC 1.8.5.1
   Dehydroascorbide + 2 Reduced Glutathione -> H+ + L-Ascorbate + Glutathione Disulfide (Oxidized Glutathione)

Subsystem: Vitamin C metabolism